Lactobacillus dextrinicus DSM 20335 (Tjmoutinho/Lactobacillus): Arginine and proline metabolism
Organism: Lapidilactobacillus dextrinicus DSM 20335
5 reactions and 3 genes.
The model file names no subsystems; reactions are grouped by the subsystem or pathway that their identifiers have in BiGG, VMH, KEGG or MetaCyc, so a group may be only a fragment of its pathway.

reaction | equation | compartment | EC | gene rule | PMID
L-glutamate 5-semialdehyde dehydratase (spontaneous) | L-Glutamate5-semialdehyde → H2O + H+ + 1-Pyrroline-5-carboxylate | cytosol | - | - | -
L-Proline:NADP+ 5-oxidoreductase | NADP + L-Proline ⇌ NADPH + 2 H+ + 1-Pyrroline-5-carboxylate | cytosol | 1.5.1.2 | 1423738_._3_._peg_._853 | -
L-Proline:NAD+ 5-oxidoreductase | NAD + L-Proline ⇌ NADH + 2 H+ + 1-Pyrroline-5-carboxylate | cytosol | 1.5.1.2 | 1423738_._3_._peg_._853 | -
L-Arginine:4-aminobutanoate amidinotransferase | L-Arginine + GABA ⇌ Ornithine + 4-Guanidinobutanoate | cytosol | 2.1.4.1 | 1423738_._3_._peg_._816 | -
L-ornithine carboxy-lyase (putrescine-forming) | Ornithine + H+ → CO2 + Putrescine | cytosol | 4.1.1.17 | 1423738_._3_._peg_._957 | -